YT_bin_37_pep (JianfengLiu1/Biohydrogen_GEMs_iMeta): Tyrosine, Tryptophan, and Phenylalanine Metabolism
Organism: an organism or community that the file does not name
8 reactions and 4 genes.
The model file names no subsystems; reactions are grouped by the subsystem or pathway that their identifiers have in BiGG, VMH, KEGG or MetaCyc, so a group may be only a fragment of its pathway.

- 2-Oxoglutarate + L-Phenylalanine ⇌ L-Glutamate + Phenylpyruvate in the cytosol. Phenylalanine transaminase (EC 2.6.1.1, 2.6.1.5, 2.6.1.57, 2.6.1.9), encoded by YT_bin_37_GM000996 or YT_bin_37_GM001173.
- 2-Oxoglutarate + L-Tyrosine ⇌ 3-(4-Hydroxyphenyl)pyruvate + L-Glutamate in the cytosol. Tyrosine transaminase (EC 2.6.1.1, 2.6.1.5, 2.6.1.57, 2.6.1.9), encoded by YT_bin_37_GM000996 or YT_bin_37_GM001173.
- NAD+ + Quinate → 3-Dehydroquinate + H+ + NADH in the cytosol. Quinate dehydrogenase (EC 1.1.1.24, 1.1.1.282), encoded by YT_bin_37_GM001367.
- 3-Dehydroquinate → 3-Dehydroshikimate + H2O in the cytosol. 3-dehydroquinate dehydratase, irreversible (EC 4.2.1.10), encoded by YT_bin_37_GM000940.
- 3-Dehydroshikimate + H+ + NADPH ⇌ NADP+ + Shikimate in the cytosol. Shikimate dehydrogenase (EC 1.1.1.25, 1.1.1.282), encoded by YT_bin_37_GM001367.
- ATP + Shikimate → ADP + H+ + Shikimate 5-phosphate in the cytosol. Shikimate kinase (EC 2.7.1.71), no gene assigned.
- Phosphoenolpyruvate + Shikimate 5-phosphate ⇌ 5-O-(1-Carboxyvinyl)-3-phosphoshikimate + Phosphate in the cytosol. 3-phosphoshikimate 1-carboxyvinyltransferase (EC 2.5.1.19), no gene assigned.
- NADP+ + Quinate → 3-Dehydroquinate + H+ + NADPH in the cytosol. Quinate dehydrogenase (NADP), encoded by YT_bin_37_GM001367.

Genes: YT_bin_37_GM000940, YT_bin_37_GM000996, YT_bin_37_GM001173, YT_bin_37_GM001367